One subsystem of gapfilled_cpd11416_c0 (C-CoMP-STC/GEM-mit1002), a genome-scale metabolic model of an organism or community that the file does not name: 15 reactions and 9 genes.
The model file names no subsystems; reactions are grouped by the subsystem or pathway that their identifiers have in BiGG, VMH, KEGG or MetaCyc, so a group may be only a fragment of its pathway.

reaction | equation | compartment | EC | gene rule | PMID
5-Dehydro-4-deoxy-D-glucuronate ketol-isomerase | 5-Dehydro-4-deoxy-D-glucuronate <=> 2,5-Diketo-3-deoxy-D-gluconate | cytosol | 5.3.1.17 | 2341 | -
2-Dehydro-3-deoxy-D-gluconate:NAD+ 5-oxidoreductase | NAD + 2-keto-3-deoxygluconate <=> NADH + H+ + 2,5-Diketo-3-deoxy-D-gluconate | cytosol | 1.1.1.125, 1.1.1.127 | 3196 or 2340 | -
UTP:alpha-D-glucose-1-phosphate uridylyltransferase | UTP + Glucose-1-phosphate => PPi + UDP-glucose | cytosol | 2.7.7.9 | 956 | -
UDP-glucose:NAD+ 6-oxidoreductase | H2O + 2 NAD + UDP-glucose <=> 2 NADH + 3 H+ + UDPglucuronate | cytosol | 1.1.1.22 | 3440 | -
D-Galacturonate aldose-ketose-isomerase | D-Galacturonate <=> D-Tagaturonate | cytosol | 5.3.1.12 | 2347 | -
D-Galacturonate aldose-ketose-isomerase | galacturonate <=> D-Tagaturonate | cytosol | 5.3.1.12 | 2347 | -
D-altronate hydro-lyase (2-dehydro-3-deoxy-D-gluconate-forming) | D-Altronate => H2O + 2-keto-3-deoxygluconate | cytosol | 4.2.1.7 | 2346 | -
D-Mannonate:NAD+ 5-oxidoreductase | NAD + D-Mannonate <=> NADH + H+ + D-Fructuronate | cytosol | 1.1.1.57 | 2348 | -
D-glucuronate aldose-ketose-isomerase | Glucuronate <=> D-Fructuronate | cytosol | 5.3.1.12 | 2347 | -
L-lyxose aldose-ketose-isomerase | L-Lyxulose <=> L-Lyxose | cytosol | 5.3.1.- | 3190 | -
L-Gulonate:NAD+ 3-oxidoreductase | NAD + Gulonate <=> NADH + H+ + 3-Dehydro-L-gulonate | cytosol | 1.1.1.45 | - | -
D-xylose:NAD+ 1-oxidoreductase | NAD + Xylose <=> NADH + H+ + D-Xylonolactone | cytosol | 1.1.1.121, 1.1.1.175 | - | -
L-Gulonate:NADP+ 6-oxidoreductase | NADP + Gulonate <=> NADPH + H+ + Glucuronate | cytosol | 1.1.1.19 | - | -
D-mannonate hydro-lyase | D-Mannonate => H2O + 2-keto-3-deoxygluconate | cytosol | 4.2.1.8 | - | -
2,5-dioxopentanoate:NADP+ 5-oxidoreductase | H2O + NADP + 2,5-Dioxopentanoate <=> NADPH + 2-Oxoglutarate + 2 H+ | cytosol | 1.2.1.26, 1.2.1.3 | - | -

Genes: 3440, 2341, 956, 3196, 2340, 2347, 2346, 2348, 3190

Subsystem: Pentose and glucuronate interconversions